A KEGG organism pathway
Organism: Bacillus velezensis AS43.3 (Prokaryotes > Bacteria > Bacilli > Bacillus)
Genes are placed on KEGG's reference pathway by orthology. The organism may not use every step.

Interactions and regulation (reference wiring, genes placed by orthology):
Key: -> activation, -| inhibition, => induced expression, =| repressed expression, --- binding, -+- dissociation, ..> indirect effect, -/- lost interaction, ... state change.
B938_06160 [penP] -| beta-Lactam antibiotics
beta-Lactam antibiotics -| B938_10580 [mrcA]; B938_04975 [pbp2A]; B938_16470 [abcA]
beta-Lactam antibiotics -> B938_05550 [oppA] group (B938_05550 [oppA], B938_05555 [oppB], B938_05560 [oppC], B938_05565 [oppD], B938_05570 [oppF]) (indirect effect)
B938_05770 [bla2] -| beta-Lactam antibiotics

Genes:
B938_05550: hypothetical protein [K15580]
B938_05555: oligopeptide ABC transporter permease [K15581]
B938_05560: hypothetical protein [K15582]
B938_05565: peptide/nickel transport system ATP-binding protein [K15583]
B938_05570: hypothetical protein [K10823]
B938_06160: beta-lactamase [K17836; EC 3.5.2.6]
B938_16470: hypothetical protein [K18104; EC 7.6.2.2]
B938_10580: penicillin-binding protein 1A [K05366; EC 2.4.99.28, 3.4.16.4]
B938_04975: penicillin-binding protein 1 [K12555; EC 2.4.99.28, 3.4.16.4]
B938_05770: beta-lactamase II [K17837; EC 3.5.2.6]

Name of this pathway: beta-Lactam resistance - Bacillus velezensis AS43.3
KEGG pathway bamp01501
Class: Human Diseases > Drug resistance: antimicrobial
